putrescine degradation IV in an organism or community that the file does not name
Subsystem of Onthocola_B_stercoravium_corn_gapFilled_adapted (ParkinsonLab/Chicken_microbiome), a genome-scale metabolic model of an organism or community that the file does not name. It holds 3 reactions and 1 gene.

- 2 H+ + NADH + beta-Alanine <-> H2O + NAD + 3-Aminopropanal in the cytosol. 3-aminopropanal:NAD+ oxidoreductase (EC 1.2.1.19, 1.5.1.35), encoded by k141_208_279_1709.
- H2O + NAD + 4-Aminobutanal -> 2 H+ + NADH + GABA in the cytosol. 4-aminobutanal:NAD+ 1-oxidoreductase (EC 1.2.1.19, 1.5.1.35), encoded by k141_208_279_1709.
- 2 H2O + NAD + 1-Pyrroline -> 2 H+ + NADH + GABA in the cytosol. 1-pyrroline dehydrogenase (EC 1.2.1.19, 1.5.1.35), encoded by k141_208_279_1709.